A KEGG organism pathway
Organism: Serratia sp. B1 (Prokaryotes > Bacteria > Enterobacteria > Serratia)
Genes are placed on KEGG's reference pathway by orthology. The organism may not use every step.
Only part of this genome's gene assignments is listed here.

Reaction sequence 1:
1. Acetyl-CoA <=> Acetyl phosphate. Acetyl-CoA + Orthophosphate <=> CoA + Acetyl phosphate (R00230, EC 2.3.1.8). Catalysed by phosphate acetyltransferase: pta (QEP77_05345).
2. Acetyl phosphate <=> Acetate. ATP + Acetate <=> ADP + Acetyl phosphate (R00315, EC 2.7.2.1). Catalysed by acetate kinase: ackA (QEP77_05350).

Further reactions:
- Acetyl-CoA => Malonyl-CoA. ATP + Acetyl-CoA + HCO3- <=> ADP + Orthophosphate + Malonyl-CoA (R00742, EC 6.4.1.2). Catalysed by acetyl-CoA carboxylase, biotin carboxylase subunit: accC (QEP77_00325); acetyl-CoA carboxylase carboxyl transferase subunit beta: accD (QEP77_05230); acetyl-CoA carboxylase biotin carboxyl carrier protein: accB (QEP77_00330).
- Succinate <=> Fumarate. Quinone + Succinate <=> Hydroquinone + Fumarate (R02164, EC 1.3.5.1). Catalysed by succinate dehydrogenase flavoprotein subunit: sdhA (QEP77_16415); succinate dehydrogenase iron-sulfur subunit: QEP77_16410; succinate dehydrogenase cytochrome b subunit: sdhC (QEP77_16425); succinate dehydrogenase membrane anchor subunit: sdhD (QEP77_16420); succinate dehydrogenase iron-sulfur subunit: QEP77_21345; succinate dehydrogenase subunit C: frdC (QEP77_21350); succinate dehydrogenase subunit D: frdD (QEP77_21355).
- Fumarate <=> (S)-Malate. (S)-Malate <=> Fumarate + H2O (R01082, EC 4.2.1.2). Catalysed by fumarate hydratase, class I: fumA (QEP77_01675); fumarate hydratase, class II: fumC (QEP77_11090).
- Acetyl-CoA => Pyruvate. 2 Reduced ferredoxin + Acetyl-CoA + CO2 + 2 H+ <=> 2 Oxidized ferredoxin + Pyruvate + CoA (R01196, EC 1.2.7.1). Catalysed by pyruvate-ferredoxin/flavodoxin oxidoreductase: nifJ (QEP77_09595).
- Acetyl-CoA => Pyruvate. Pyruvate + CoA + Oxidized flavodoxin <=> Acetyl-CoA + CO2 + Reduced flavodoxin (R10866, EC 1.2.8.1). Catalysed by pyruvate-ferredoxin/flavodoxin oxidoreductase: nifJ.
- Phosphoenolpyruvate => Oxaloacetate. Orthophosphate + Oxaloacetate <=> H2O + Phosphoenolpyruvate + CO2 (R00345, EC 4.1.1.31). Catalysed by phosphoenolpyruvate carboxylase: ppc (QEP77_23715).
- Succinate => Succinyl-CoA. ATP + Succinate + CoA <=> ADP + Orthophosphate + Succinyl-CoA (R00405, EC 6.2.1.5). Catalysed by succinyl-CoA synthetase alpha subunit: sucD (QEP77_16390); succinyl-CoA synthetase beta subunit: sucC (QEP77_16395).
- 10-Formyltetrahydrofolate => 5,10-Methenyltetrahydrofolate. 5,10-Methenyltetrahydrofolate + H2O <=> 10-Formyltetrahydrofolate + H+ (R01655, EC 3.5.4.9). Catalysed by methylenetetrahydrofolate dehydrogenase (NADP+) / methenyltetrahydrofolate cyclohydrolase: folD (QEP77_17330).
- 5,10-Methenyltetrahydrofolate => 5,10-Methylenetetrahydrofolate. 5,10-Methylenetetrahydrofolate + NADP+ <=> 5,10-Methenyltetrahydrofolate + NADPH (R01220, EC 1.5.1.5). Catalysed by methylenetetrahydrofolate dehydrogenase (NADP+) / methenyltetrahydrofolate cyclohydrolase: folD.
- 5,10-Methylenetetrahydrofolate => 5-Methyltetrahydrofolate. 5-Methyltetrahydrofolate + NAD+ <=> 5,10-Methylenetetrahydrofolate + NADH + H+ (R07168, EC 1.5.1.54). Catalysed by methylenetetrahydrofolate reductase (NADH): metF (QEP77_23710).
- Acetate => Acetyl-CoA. ATP + Acetate + CoA <=> AMP + Diphosphate + Acetyl-CoA (R00235, EC 6.2.1.1). Catalysed by acetyl-CoA synthetase: acs (QEP77_21635).

The pathway described above: Carbon fixation pathways in prokaryotes - Serratia sp. B1
KEGG pathway serb00720
Class: Metabolism > Energy metabolism

Carbon fixation is an important pathway for autotrophs living in various environments. Plants and cyanobacteria fix CO2 as organic compounds using solar energy mainly by the reductive pentose phosphate cycle (also called Calvin cycle, Calvin-Benson cycle, or Calvin-Benson-Bassham cycle). There are, at least, five additional carbon fixation pathways known to exist in autotrophic bacteria and archaea, which differ in reducing compounds, energy source, and oxygen sensitivity of enzymes. (i) The reductive citric acid cycle (Arnon-Buchanan cycle) is found in microaerophiles and anaerobes, such as green sulfur bacteria. In one complete turn of this cycle, four molecules of CO2 are fixed by the enzymes that are sensitive to oxygen, resulting in the production of one molecule of oxaloacetate, which is itself an intermediate of the cycle. (ii) The reductive acetyl-CoA pathway (Wood-Ljungdahl pathway) is found in strictly anaerobic bacteria and archaea (Proteobacteria, Planctomycetes, Spirochaetes, and Euryarchaeota), some of which are methane-forming. A bifunctional enzyme, carbon monoxide dehydrogenase/acetyl-CoA synthase, catalyzes the reactions from CO2 to CO and from CO2 to a methyl group, and then to generate acetyl-CoA. (iii) The 3-hydroxypropionate bicycle is found in some green non-sulphur bacteria of the family Chloroflexaceae. In one complete turn of this bicycle, three molecules of bicarbonate are converted into one molecule of pyruvate. In addition, this bicycle provides the secondary benefit of useful intermediates for biosynthesis: acetyl-CoA, glyoxylate, and succinyl-CoA. (iv) The hydroxypropionate-hydroxybutyrate cycle is found in aerobic Crenarchaeota, Acidianus, Metallosphaera, and Sulfolobales. Some of the intermediates and the carboxylation reactions are the same as in the 3-hydroxypropionate bicycle. One complete turn of this cycle generates two molecules of acetyl-CoA, one of which is reutilized in the the cycle and the other is removed for cell material biosynthesis. (v) The dicarboxylate-hydroxybutyrate cycle was named after its intermediates: succinate (a kind of dicarboxylate) and hydroxybutyrate. This cycle has been found only in Ignicoccus hospitals, a strictly anaerobic hyperthermophilic archaea. Recent genome study suggests that this cycle may exist in Desulfurococcales (to which Ignicoccus belongs) and Thermoproteales (a taxon close to the origin of archaea). The first half of the cycle, from acetyl-CoA to succinate-CoA, corresponds to the reductive citric acid cycle and the latter half of the cycle, from succinate-CoA to two molecules of acetyl-CoA, corresponds to the hydroxypropionate-hydroxybutyrate cycle.

Modules complete in this genome:
- Phosphate acetyltransferase-acetate kinase pathway, acetyl-CoA => acetate (M00579)
